One subsystem of Path2Models BMID000000142618, a genome-scale metabolic model of Brachyspira pilosicoli P43/6/78: 15 reactions and 13 genes.
The model assigns no subsystems; reactions are grouped by the KEGG pathway of their KEGG reaction, so a group may be only a fragment of its pathway. Arrows are two-way because the pipeline did not curate directions.

- ATP + L-aspartate(1-) <-> 4-phosphonato-L-aspartic acid(2-) + ADP in the intracellular. ATP:L-aspartate 4-phosphotransferase (EC 2.7.2.4), encoded by BPP43_10370. KEGG R00480.
- H(+) + 4-phosphonato-L-aspartic acid(2-) + NADPH <-> L-aspartate 4-semialdehyde + NADP(+) + phosphate in the intracellular. L-Aspartate-4-semialdehyde:NADP+ oxidoreductase (phosphorylating) (EC 1.2.1.11), encoded by BPP43_09265. KEGG R02291.
- H(+) + NADH(2-) + L-aspartate 4-semialdehyde <-> L-homoserine zwitterion + NAD(+) in the intracellular. L-Homoserine:NAD+ oxidoreductase (EC 1.1.1.3), encoded by BPP43_02795. KEGG R01773.
- H(+) + L-aspartate 4-semialdehyde + NADPH <-> L-homoserine zwitterion + NADP(+) in the intracellular. L-homoserine:NADP+ oxidoreductase (EC 1.1.1.3), encoded by BPP43_02795. KEGG R01775.
- H(+) + NADPH + (S)-2,3-dihydrodipicolinate <-> (S)-2,3,4,5-tetrahydrodipicolinate(2-) + NADP(+) in the intracellular. 2,3,4,5-Tetrahydrodipicolinate:NADP+ oxidoreductase (EC 1.3.1.26), encoded by BPP43_02820. KEGG R04199.
- H(+) + NADH(2-) + (S)-2,3-dihydrodipicolinate <-> (S)-2,3,4,5-tetrahydrodipicolinate(2-) + NAD(+) in the intracellular. 2,3,4,5-Tetrahydrodipicolinate:NAD+ oxidoreductase (EC 1.3.1.26), encoded by BPP43_02820. KEGG R04198.
- H2O + acetyl-CoA(4-) + (S)-2,3,4,5-tetrahydrodipicolinate(2-) <-> CoA + (S)-2-acetamido-6-oxopimelate(2-) in the intracellular. Acetyl-CoA:L-2,3,4,5-tetrahydrodipicolinate N2-acetyltransferase (EC 2.3.1.89), encoded by BPP43_10765. KEGG R04364.
- (S)-2-acetamido-6-oxopimelate(2-) + L-glutamate <-> N-acetyl-LL-2,6-diaminopimelate(1-) + 2-oxoglutarate in the intracellular. R04467 (EC 2.6.1.-), encoded by BPP43_10240. KEGG R04467.
- L-2-succinylamino-6-oxoheptanedioate(3-) + L-glutamate <-> N-(3-carboxylatopropionyl)-LL-2,6-diaminopimelate(2-) + 2-oxoglutarate in the intracellular. N-Succinyl-L-2,6-diaminoheptanedioate:2-oxoglutarate amino-transferase (EC 2.6.1.17), encoded by BPP43_01545. KEGG R04475.
- 2-oxoglutarate + L-2-aminoadipate <-> 2-oxoadipate(2-) + L-glutamate in the intracellular. L-2-aminoadipate:2-oxoglutarate aminotransferase (EC 2.6.1.39), encoded by BPP43_08270. KEGG R01939.
- pyruvate + L-aspartate 4-semialdehyde <-> H(+) + H2O + (4S)-4-hydroxy-2,3,4,5-tetrahydro-(2S)-dipicolinate in the intracellular. L-aspartate-4-semialdehyde hydro-lyase [adding pyruvate and cyclizing; (2S,4S)-4-hydroxy-2,3,4,5-tetrahydrodipicolinate-forming] (EC 4.3.3.-, 4.3.3.7), encoded by BPP43_02815. KEGG R10147.
- H(+) + UDP-N-acetylmuramoyl-L-alanyl-D-glutamyl-6-carboxy-L-lysyl-D-alanyl-D-alanine + ADP + phosphate <-> UDP-N-acetylmuramoyl-L-alanyl-D-gamma-glutamyl-meso-2,6-diaminoheptanedioate(4-) + ATP + D-alanyl-D-alanine in the intracellular. UDP-N-acetylmuramoyl-L-alanyl-D-glutamyl-meso-2,6-diaminoheptanedioate:D-alanyl-D-alanine ligase(ADP-forming) (EC 6.3.2.10, 6.3.2.15), encoded by BPP43_03460. KEGG R04617.
- (2S,6S)-2,6-diaminopimelic acid dizwitterion <-> meso-2,6-diaminopimelic acid dizwitterion in the intracellular. LL-2,6-Diaminoheptanedioate 2-epimerase (EC 5.1.1.7), encoded by BPP43_01975. KEGG R02735.
- H(+) + meso-2,6-diaminopimelic acid dizwitterion <-> CO(2) + L-lysinium(1+) in the intracellular. meso-2,6-diaminoheptanedioate carboxy-lyase (L-lysine-forming) (EC 4.1.1.20), encoded by BPP43_02355. KEGG R00451.
- H2O + but-1-ene-1,2,4-tricarboxylate <-> (2R)-homocitrate in the intracellular. 2-Hydroxybutane-1,2,4-tricarboxylate hydro-lyase (EC 4.2.1.114, 4.2.1.36, 4.2.1.79), encoded by BPP43_01185. KEGG R03444.

Subsystem: Lysine biosynthesis